A KEGG organism pathway
Organism: Pseudomonas sp. MPC6
Projected from a reference pathway through KEGG orthologs, so not all of it need apply to this organism.
Only part of this genome's gene assignments is listed here.

## Reaction sequence 1 (genes listed for only part of it)
1) beta-D-Glucose 6-phosphate <=> D-Glucono-1,5-lactone 6-phosphate. Reaction R02736 or R10907.
2) D-Glucono-1,5-lactone 6-phosphate <=> 6-Phospho-D-gluconate. Reaction R02035.
3) 6-Phospho-D-gluconate <=> D-Ribulose 5-phosphate. 6-Phospho-D-gluconate + NADP+ <=> D-Ribulose 5-phosphate + CO2 + NADPH + H+ (R01528, EC 1.1.1.44). Catalysed by 6-phosphogluconate dehydrogenase: gnd (ELQ88_15925). Alternatively: 6-Phospho-D-gluconate + NAD+ <=> D-Ribulose 5-phosphate + CO2 + NADH + H+ (R10221, EC 1.1.1.343). Catalysed by 6-phosphogluconate dehydrogenase: gnd.

## Reaction sequence 2 (genes listed for only part of it)
1) Catechol <=> cis,cis-Muconate. Catechol + Oxygen <=> cis,cis-Muconate (R00817, EC 1.13.11.1). Catalysed by catechol 1,2-dioxygenase: catA (ELQ88_21310).
2) cis,cis-Muconate <=> (S)-5-Oxo-2,5-dihydrofuran-2-acetate. Reaction R06989.
3) (S)-5-Oxo-2,5-dihydrofuran-2-acetate <=> 2-Oxo-2,3-dihydrofuran-5-acetate. Reaction R06990.
4) 2-Oxo-2,3-dihydrofuran-5-acetate <=> 3-Oxoadipate. 2-Oxo-2,3-dihydrofuran-5-acetate + H2O <=> 3-Oxoadipate (R02991, EC 3.1.1.24). Catalysed by 3-oxoadipate enol-lactonase: pcaD (ELQ88_08585).

## Further reactions
Succinate <=> Succinyl-CoA. ATP + Succinate + CoA <=> ADP + Orthophosphate + Succinyl-CoA (R00405, EC 6.2.1.5). Catalysed by succinyl-CoA synthetase alpha subunit: sucD (ELQ88_25435).
Benzoate <=> (1R,6S)-1,6-Dihydroxycyclohexa-2,4-diene-1-carboxylate. Benzoate + NADH + H+ + Oxygen <=> (1R,6S)-1,6-Dihydroxycyclohexa-2,4-diene-1-carboxylate + NAD+ (R05621, EC 1.14.12.10). Catalysed by benzoate/toluate 1,2-dioxygenase subunit beta: benB (ELQ88_21295).
Toluate <=> cis-1,2-Dihydroxy-4-methylcyclohexa-3,5-diene-1-carboxylate. Toluate + Oxygen + NADH + H+ <=> cis-1,2-Dihydroxy-4-methylcyclohexa-3,5-diene-1-carboxylate + NAD+ (R05290, EC 1.14.12.-). Catalysed by benzoate/toluate 1,2-dioxygenase subunit beta: benB.
o-Toluate <=> 1,2-Dihydroxy-6-methylcyclohexa-3,5-dienecarboxylate. o-Toluate + Oxygen + NADH + H+ <=> 1,2-Dihydroxy-6-methylcyclohexa-3,5-dienecarboxylate + NAD+ (R05428, EC 1.14.12.-). Catalysed by benzoate/toluate 1,2-dioxygenase subunit beta: benB.
m-Methylbenzoate <=> 1,6-Dihydroxy-5-methylcyclohexa-2,4-dienecarboxylate. m-Methylbenzoate + NADH + Oxygen + H+ <=> 1,6-Dihydroxy-5-methylcyclohexa-2,4-dienecarboxylate + NAD+ (R05665, EC 1.14.12.-). Catalysed by benzoate/toluate 1,2-dioxygenase subunit beta: benB.
Maleic acid <=> Fumarate (R01087, EC 5.2.1.1). Catalysed by maleate isomerase: ELQ88_19810.
Sulfate <=> Adenylyl sulfate. ATP + Sulfate <=> Diphosphate + Adenylyl sulfate (R00529, EC 2.7.7.4). Catalysed by sulfate adenylyltransferase subunit 2: cysD (ELQ88_29580).
Nitrite <=> Nitrate. Nitrite + Acceptor + H2O <=> Nitrate + Reduced acceptor (R00798, EC 1.7.99.-). Catalysed by nitrate reductase (cytochrome): napA (ELQ88_15525).
Glycolate <=> Glyoxylate. Glycolate + Oxygen <=> Glyoxylate + Hydrogen peroxide (R00475, EC 1.1.3.15). Catalysed by glycolate dehydrogenase FAD-linked subunit: glcD (ELQ88_15275).
Glycolate <=> Glyoxylate. Glycolate + Acceptor <=> Glyoxylate + Reduced acceptor (R00476, EC 1.1.99.14). Catalysed by glycolate dehydrogenase FAD-linked subunit: glcD.
Pyruvate <=> Phosphoenolpyruvate. ATP + Pyruvate <=> ADP + Phosphoenolpyruvate (R00200, EC 2.7.1.40). Catalysed by pyruvate kinase: pyk (ELQ88_25570), pyk (ELQ88_27920).
Pyruvate <=> Acetyl-CoA. Pyruvate + CoA + NAD+ <=> Acetyl-CoA + CO2 + NADH + H+ (R00209, EC 1.2.1.104). Catalysed by dihydrolipoyl dehydrogenase: lpdA (ELQ88_18990), lpdA (ELQ88_25445).
4-Methylcatechol <=> 3-Methyl-cis,cis-hexadienedioate. 4-Methylcatechol + Oxygen <=> 3-Methyl-cis,cis-hexadienedioate (R05299, EC 1.13.11.1). Catalysed by catechol 1,2-dioxygenase: catA.
2-Oxoglutarate <=> Succinyl-CoA. 2-Oxoglutarate + CoA + NAD+ <=> Succinyl-CoA + CO2 + NADH + H+ (R08549, EC 1.2.1.105). Catalysed by dihydrolipoyl dehydrogenase: lpdA.
Toluate <=> cis-1,2-Dihydroxy-4-methylcyclohexa-3,5-diene-1-carboxylate. Toluate + Oxygen + NADPH + H+ <=> cis-1,2-Dihydroxy-4-methylcyclohexa-3,5-diene-1-carboxylate + NADP+ (R05291, EC 1.14.12.-). Catalysed by benzoate/toluate 1,2-dioxygenase subunit beta: benB.
4-Maleylacetoacetate <=> 4-Fumarylacetoacetate (R03181, EC 5.2.1.2). Catalysed by maleylacetoacetate isomerase: maiA (ELQ88_29390).
4-Hydroxybenzoate <=> 4-Hydroxybenzoyl-CoA. 4-Hydroxybenzoyl-CoA + H2O <=> 4-Hydroxybenzoate + CoA (R01301, EC 3.1.2.23). Catalysed by 4-hydroxybenzoyl-CoA thioesterase: ybgC (ELQ88_27720).
Benzoate <=> (1R,6S)-1,6-Dihydroxycyclohexa-2,4-diene-1-carboxylate. Benzoate + NADPH + H+ + Oxygen <=> (1R,6S)-1,6-Dihydroxycyclohexa-2,4-diene-1-carboxylate + NADP+ (R05622, EC 1.14.12.10). Catalysed by benzoate/toluate 1,2-dioxygenase subunit beta: benB.
Allantoate <=> (S)-Ureidoglycolate + Urea. Allantoate + H2O <=> (S)-Ureidoglycolate + Urea (R02422, EC 3.5.3.4). Catalysed by allantoicase: alc (ELQ88_10775).
Urea <=> HCO3- + Ammonia. Urea + 2 H2O <=> HCO3- + 2 Ammonia (R13420, EC 3.5.1.5). Catalysed by urease subunit alpha: ureC (ELQ88_05320).
Sulfite <=> Sulfate. Sulfite + H2O + 2 Ferricytochrome c <=> Sulfate + 2 Ferrocytochrome c + 2 H+ (R00528, EC 1.8.2.1). Catalysed by sulfite dehydrogenase (cytochrome) subunit A: ELQ88_17405, ELQ88_23340.
O-Phospho-L-serine <=> L-Serine. O-Phospho-L-serine + H2O <=> L-Serine + Orthophosphate (R00582, EC 3.1.3.3). Catalysed by phosphoserine phosphatase: serB (ELQ88_04920).
2-Deoxy-5-keto-D-gluconic acid <=> 2-Deoxy-5-keto-D-gluconic acid 6-phosphate. 2-Deoxy-5-keto-D-gluconic acid + ATP <=> 2-Deoxy-5-keto-D-gluconic acid 6-phosphate + ADP (R05661, EC 2.7.1.92). Catalysed by 5-dehydro-2-deoxygluconokinase: iolC (ELQ88_21535).
2,3,4,5-Tetrahydrodipicolinate <=> N-Succinyl-2-L-amino-6-oxoheptanedioate. Succinyl-CoA + 2,3,4,5-Tetrahydrodipicolinate + H2O <=> CoA + N-Succinyl-2-L-amino-6-oxoheptanedioate (R04365, EC 2.3.1.117). Catalysed by 2,3,4,5-tetrahydropyridine-2,6-dicarboxylate N-succinyltransferase: dapD (ELQ88_07940).
4-Chlorocatechol <=> 3-Chloro-cis,cis-muconate. 4-Chlorocatechol + Oxygen <=> 3-Chloro-cis,cis-muconate (R04258, EC 1.13.11.1). Catalysed by catechol 1,2-dioxygenase: catA.
2-Fluorobenzoate <=> 2-Fluorocyclohexadiene-cis,cis-1,2-diol-1-carboxylate. 2-Fluorobenzoate + NADH + H+ + Oxygen <=> 2-Fluorocyclohexadiene-cis,cis-1,2-diol-1-carboxylate + NAD+ (R08100, EC 1.14.12.10). Catalysed by benzoate/toluate 1,2-dioxygenase subunit beta: benB.
2-Fluorobenzoate <=> 6-Fluorocyclohexadiene-cis,cis-1,2-diol-1-carboxylate. 2-Fluorobenzoate + NADH + H+ + Oxygen <=> 6-Fluorocyclohexadiene-cis,cis-1,2-diol-1-carboxylate + NAD+ (R08101, EC 1.14.12.10). Catalysed by benzoate/toluate 1,2-dioxygenase subunit beta: benB.
3-Fluorocatechol <=> 2-Fluoro-cis,cis-muconate. 3-Fluorocatechol + Oxygen <=> 2-Fluoro-cis,cis-muconate (R08114, EC 1.13.11.1). Catalysed by catechol 1,2-dioxygenase: catA.
4-Fluorocatechol <=> 3-Fluoro-cis,cis-muconate. 4-Fluorocatechol + Oxygen <=> 3-Fluoro-cis,cis-muconate (R08115, EC 1.13.11.1). Catalysed by catechol 1,2-dioxygenase: catA.
3-Fluorobenzoate <=> 3-Fluorocyclohexadiene-cis,cis-1,2-diol-1-carboxylate. 3-Fluorobenzoate + NADH + Oxygen + H+ <=> 3-Fluorocyclohexadiene-cis,cis-1,2-diol-1-carboxylate + NAD+ (R08108, EC 1.14.12.10). Catalysed by benzoate/toluate 1,2-dioxygenase subunit beta: benB.
3-Fluorobenzoate <=> 5-Fluorocyclohexadiene-cis,cis-1,2-diol-1-carboxylate. 3-Fluorobenzoate + NADH + H+ + Oxygen <=> 5-Fluorocyclohexadiene-cis,cis-1,2-diol-1-carboxylate + NAD+ (R08109, EC 1.14.12.10). Catalysed by benzoate/toluate 1,2-dioxygenase subunit beta: benB.
4-Fluorobenzoate <=> 4-Fluorocyclohexadiene-cis,cis-1,2-diol-1-carboxylate. 4-Fluorobenzoate + NADH + H+ + Oxygen <=> 4-Fluorocyclohexadiene-cis,cis-1,2-diol-1-carboxylate + NAD+ (R08110, EC 1.14.12.10). Catalysed by benzoate/toluate 1,2-dioxygenase subunit beta: benB.
Tetrachlorocatechol <=> Tetrachloro-cis,cis-muconate. Tetrachlorocatechol + Oxygen <=> Tetrachloro-cis,cis-muconate (R09134, EC 1.13.11.1). Catalysed by catechol 1,2-dioxygenase: catA.

## Other genes on the map
prpB (ELQ88_24685): methylisocitrate lyase [K03417; EC 4.1.3.30]
fdx (ELQ88_28755): ferredoxin, 2Fe-2S [K04755]

Name of this pathway: Microbial metabolism in diverse environments - Pseudomonas sp. MPC6
KEGG pathway psmp01120
Class: Pathway map
